# Cardiolipin Biosynthesis CL(16:0/16:0/22:6(4Z,7Z,10Z,13Z,16Z,19Z)/22:5(7Z,10Z,13Z,16Z,19Z)) (SMP0027053, PW027930)

Organism: Homo sapiens
Category: Metabolite Pathway / Metabolic

## Reactions
1. NADH + Dihydroxyacetone phosphate + Hydrogen Ion => NAD + Glycerol 3-phosphate; catalyst: Glycerol-3-phosphate dehydrogenase [NAD(+)], cytoplasmic (GPD1)
2. Palmityl-CoA + Glycerol 3-phosphate => Coenzyme A + LPA(16:0/0:0); catalyst: Glycerol-3-phosphate acyltransferase 1, mitochondrial (GPAM)
3. Palmityl-CoA + LPA(16:0/0:0) => Coenzyme A + PA(16:0/16:0); catalyst: 1-acyl-sn-glycerol-3-phosphate acyltransferase epsilon (AGPAT5)
4. Cytidine triphosphate + PA(16:0/16:0) => Pyrophosphate + CDP-DG(16:0/16:0); catalyst: Phosphatidate cytidylyltransferase 2 (CDS2); EC 2.7.7.41
5. Glycerol 3-phosphate + CDP-DG(16:0/16:0) => Cytidine monophosphate + PGP(16:0/16:0); catalyst: CDP-diacylglycerol--glycerol-3-phosphate 3-phosphatidyltransferase, mitochondrial (PGS1); EC 2.7.8.5
6. Water + PGP(16:0/16:0) => PG(16:0/16:0) + Phosphate; catalyst: Phosphatidylglycerophosphatase and protein-tyrosine phosphatase 1 (PTPMT1)
7. PG(16:0/16:0) + CDP-DG(22:6(4Z,7Z,10Z,13Z,16Z,19Z)/22:5(7Z,10Z,13Z,16Z,19Z)) => Cytidine monophosphate + CL(16:0/16:0/22:6(4Z,7Z,10Z,13Z,16Z,19Z)/22:5(7Z,10Z,13Z,16Z,19Z)); catalyst: Cardiolipin synthase (CRLS1)

## Linked pathways
Glycolysis via Dihydroxyacetone phosphate

## Proteins
Phosphatidate cytidylyltransferase 2 (CDS2, O95674); Cardiolipin synthase (CRLS1, Q9UJA2); CDP-diacylglycerol--glycerol-3-phosphate 3-phosphatidyltransferase, mitochondrial (PGS1, Q32NB8); Glycerol-3-phosphate acyltransferase 1, mitochondrial (GPAM, Q9HCL2); Glycerol-3-phosphate dehydrogenase [NAD(+)], cytoplasmic (GPD1, P21695); Phosphatidylglycerophosphatase and protein-tyrosine phosphatase 1 (PTPMT1, Q8WUK0); 1-acyl-sn-glycerol-3-phosphate acyltransferase epsilon (AGPAT5, Q9NUQ2)

## Metabolites
CDP-DG(16:0/16:0); CDP-DG(22:6(4Z,7Z,10Z,13Z,16Z,19Z)/22:5(7Z,10Z,13Z,16Z,19Z)); CL(16:0/16:0/22:6(4Z,7Z,10Z,13Z,16Z,19Z)/22:5(7Z,10Z,13Z,16Z,19Z)); Coenzyme A; Cytidine monophosphate; Cytidine triphosphate; Dihydroxyacetone phosphate; Glycerol 3-phosphate; Hydrogen Ion; LPA(16:0/0:0); NAD; NADH; PA(16:0/16:0); PG(16:0/16:0); PGP(16:0/16:0); Palmityl-CoA; Phosphate; Pyrophosphate; Water

## Summary
Cardiolipin (CL) is an important component of the inner mitochondrial membrane where it constitutes about 20% of the total lipid composition. It is essential for the optimal function of numerous enzymes that are involved in mitochondrial energy metabolism. (Wikipedia) Cardiolipin biosynthesis occurs mainly in the mitochondria, but there also exists an alternative synthesis route for CDP-diacylglycerol that takes place in the endoplasmic reticulum. This second route may supplement this pathway. All membrane-localized enzymes are coloured dark green in the image. First, dihydroxyacetone phosphate (or glycerone phosphate) from glycolysis is used by the cytosolic enzyme glycerol-3-phosphate dehydrogenase [NAD(+)] to synthesize sn-glycerol 3-phosphate. Second, the mitochondrial outer membrane enzyme glycerol-3-phosphate acyltransferase esterifies an acyl-group to the sn-1 position of sn-glycerol 3-phosphate to form 1-acyl-sn-glycerol 3-phosphate (lysophosphatidic acid or LPA). Third, the enzyme 1-acyl-sn-glycerol-3-phosphate acyltransferase converts LPA into phosphatidic acid (PA or 1,2-diacyl-sn-glycerol 3-phosphate) by esterifying an acyl-group to the sn-2 position of the glycerol backbone. PA is then transferred to the inner mitochondrial membrane to continue cardiolipin synthesis. Fourth, magnesium-dependent phosphatidate cytidylyltransferase catalyzes the conversion of PA into CDP-diacylglycerol. Fifth, CDP-diacylglycerol--glycerol-3-phosphate 3-phosphatidyltransferase synthesizes phosphatidylglycerophosphate (PGP). Sixth, phosphatidylglycerophosphatase and protein-tyrosine phosphatase dephosphorylates PGP to form phosphatidylglycerol (PG). Last, cardiolipin synthase catalyzes the synthesis of cardiolipin by transferring a phosphatidyl group from a second CDP-diacylglycerol to PG. It requires a divalent metal cation cofactor.

## References
PMID 16678169, PMID 21173190, PMID 22409430, PMID 18238778, PMID 16460752, PMID 24549054, PMID 7772607, PMID 14702039, PMID 17974005